iCN718 strain model 470.1575: Glyoxylate and dicarboxylate metabolism
Organism: Acinetobacter baumannii strain 470.1575
9 reactions and 10 genes.

reaction | equation | compartment | EC | gene rule | PMID
Isocitrate lyase | Isocitrate <-> Glyoxylate + Succinate | cytosol | 4.1.3.1 | ABAYE2783 | -
Malate synthase | Acetyl-CoA + Glyoxylate + H2O -> CoA + H+ + L-Malate | cytosol | 2.3.3.9 | ABAYE2053 | -
Formate dehydrogenase | Formate + NAD+ -> CO2 + NADH | cytosol | 1.2.1.2 | ABAYE0850 | -
Glycolaldehyde dehydrogenase | Glycolaldehyde + H2O + NAD+ -> Glycolate C2H3O3 + 2 H+ + NADH | cytosol | 1.2.1.21 | - | -
Phosphoglycolate phosphatase | 2-Phosphoglycolate + H2O -> Glycolate C2H3O3 + Phosphate | cytosol | 3.1.3.18 | ABAYE0081 or ABAYE2988 or ABAYE3373 or ABAYE3498 or ABAYE3835 | -
Tartronate semialdehyde reductase | 2-Hydroxy-3-oxopropanoate + H+ + NADH <-> (R)-Glycerate + NAD+ | cytosol | 1.1.1, 1.1.1.60 | ABAYE1786 | -
Tartronate semialdehyde reductase (NADP) | 2-Hydroxy-3-oxopropanoate + H+ + NADPH <-> (R)-Glycerate + NADP+ | cytosol | - | ABAYE1786 | -
Tartrate dehydrogenase | NAD+ + L-tartrate <-> H+ + NADH + Oxaloglycolate C4H2O6 | cytosol | 1.1.1.93 | ABAYE2964 | -
Tartrate dehydrogenase | NAD+ + Meso Tartaric acid C4H4O6 <-> H+ + NADH + Oxaloglycolate C4H2O6 | cytosol | 1.1.1.93 | ABAYE2964 | -